One subsystem of GCA_003315195.1 (dienerlab/2026_strain_course), a genome-scale metabolic model of an organism or community that the file does not name: 30 reactions and 5 genes.

1. Acetaldehyde:NAD+ oxidoreductase, EC 1.2.1.3
   H2O + NAD + Acetaldehyde -> 2 H+ + NADH + Acetate  (cytosol)
   Genes: QNRV01000001_1_62 or QNRV01000014_1_13 or QNRV01000023_1_28

2. Acetaldehyde:NADP+ oxidoreductase, EC 1.2.1.4
   H2O + NADP + Acetaldehyde -> 2 H+ + NADPH + Acetate  (cytosol)
   Genes: QNRV01000001_1_62 or QNRV01000014_1_13 or QNRV01000023_1_28

3. 3-aminopropanal:NAD+ oxidoreductase, EC 1.2.1.3
   2 H+ + NADH + beta-Alanine <-> H2O + NAD + 3-Aminopropanal  (cytosol)
   Genes: QNRV01000001_1_62 or QNRV01000014_1_13 or QNRV01000023_1_28

4. Glycerol:NAD+ oxidoreductase, EC 1.1.1.21
   NAD + Glycerol <-> H+ + NADH + D-Glyceraldehyde  (cytosol)
   Genes: QNRV01000016_1_46 or QNRV01000022_1_28

5. Phenylacetaldehyde:NAD+ oxidoreductase, EC 1.2.1.39
   H2O + NAD + alpha-Tolualdehyde <-> H+ + NADH + PACT  (cytosol)
   Genes: QNRV01000001_1_62 or QNRV01000014_1_13 or QNRV01000023_1_28

6. Aldehyde:NADP+ oxidoreductase, EC 1.2.1.5
   H2O + NADP + alpha-Tolualdehyde <-> H+ + NADPH + PACT  (cytosol)
   Genes: QNRV01000001_1_62 or QNRV01000014_1_13 or QNRV01000023_1_28

7. 4-Hydroxyphenylacetaldehyde:NAD+ oxidoreductase, EC 1.2.1.29
   H2O + NAD + 4-Hydroxyphenylacetaldehyde <-> 2 H+ + NADH + 4-Hydroxyphenylacetate  (cytosol)
   Genes: QNRV01000001_1_62 or QNRV01000014_1_13 or QNRV01000023_1_28

8. 4-Hydroxyphenylacetaldehyde:NADP+ oxidoreductase, EC 1.2.1.5
   H2O + NADP + 4-Hydroxyphenylacetaldehyde <-> 2 H+ + NADPH + 4-Hydroxyphenylacetate  (cytosol)
   Genes: QNRV01000001_1_62 or QNRV01000014_1_13 or QNRV01000023_1_28

9. 3,4-Dihydroxyphenylacetaldehyde:NAD+ oxidoreductase, EC 1.2.1.3
   H2O + NAD + Protocatechuatealdehyde <-> 2 H+ + NADH + Homoprotocatechuate  (cytosol)
   Genes: QNRV01000001_1_62 or QNRV01000014_1_13 or QNRV01000023_1_28

10. 3,4-Dihydroxyphenylacetaldehyde:NADP+ oxidoreductase, EC 1.2.1.5
   H2O + NADP + Protocatechuatealdehyde <-> 2 H+ + NADPH + Homoprotocatechuate  (cytosol)
   Genes: QNRV01000001_1_62 or QNRV01000014_1_13 or QNRV01000023_1_28

11. 3,4-Dihydroxymandelaldehyde:NAD+ oxidoreductase, EC 1.2.1.3
   H2O + NAD + 3,4-Dihydroxymandelaldehyde <-> 2 H+ + NADH + Dihydroxymandelic acid  (cytosol)
   Genes: QNRV01000001_1_62 or QNRV01000014_1_13 or QNRV01000023_1_28

12. 3,4-Dihydroxymandelaldehyde:NADP+ oxidoreductase, EC 1.2.1.5
   H2O + NADP + 3,4-Dihydroxymandelaldehyde <-> 2 H+ + NADPH + Dihydroxymandelic acid  (cytosol)
   Genes: QNRV01000001_1_62 or QNRV01000014_1_13 or QNRV01000023_1_28

13. 3-Methoxy-4-hydroxyphenylacetaldehyde:NAD+ oxidoreductase, EC 1.2.1.5
   H2O + NAD + 3-Methoxy-4-hydroxyphenylacetaldehyde <-> 2 H+ + NADH + Homovanillate  (cytosol)
   Genes: QNRV01000001_1_62 or QNRV01000014_1_13 or QNRV01000023_1_28

14. 3-Methoxy-4-hydroxyphenylacetaldehyde:NADP+ oxidoreductase, EC 1.2.1.5
   H2O + NADP + 3-Methoxy-4-hydroxyphenylacetaldehyde <-> 2 H+ + NADPH + Homovanillate  (cytosol)
   Genes: QNRV01000001_1_62 or QNRV01000014_1_13 or QNRV01000023_1_28

15. 3-Methoxy-4-hydroxyphenylglycolaldehyde:NAD+ oxidoreductase, EC 1.2.1.3
   H2O + NAD + 3-Methoxy-4-hydroxyphenylglycolaldehyde <-> 2 H+ + NADH + Vanillylmandelic acid  (cytosol)
   Genes: QNRV01000001_1_62 or QNRV01000014_1_13 or QNRV01000023_1_28

16. 3-Methoxy-4-hydroxyphenylglycolaldehyde:NADP+ oxidoreductase, EC 1.2.1.5
   H2O + NADP + 3-Methoxy-4-hydroxyphenylglycolaldehyde <-> 2 H+ + NADPH + Vanillylmandelic acid  (cytosol)
   Genes: QNRV01000001_1_62 or QNRV01000014_1_13 or QNRV01000023_1_28

17. 3-Methylimidazole acetaldehyde:NAD+ oxidoreductase, EC 1.2.1.5
   H2O + NAD + Methylimidazoleacetaldehyde <-> 2 H+ + NADH + Methylimidazoleacetate  (cytosol)
   Genes: QNRV01000001_1_62 or QNRV01000014_1_13 or QNRV01000023_1_28

18. Chloral:NAD(P)+ oxidoreductase, EC 1.2.1.5
   NAD + Chloral hydrate -> 2 H+ + NADH + Trichloroacetate  (cytosol)
   Genes: QNRV01000001_1_62 or QNRV01000014_1_13 or QNRV01000023_1_28

19. aldehyde dehydrogenase [NAD(P)+], EC 1.2.1.5
   H2O + NAD + Butanal -> 2 H+ + NADH + Butyrate  (cytosol)
   Genes: QNRV01000001_1_62 or QNRV01000014_1_13 or QNRV01000023_1_28

20. aldehyde dehydrogenase (indole-3-acetaldehyde, NADP), mitochondrial, EC 1.2.1.5
   H2O + NADP + Indoleacetaldehyde <-> 2 H+ + NADPH + Indoleacetate  (cytosol)
   Genes: QNRV01000001_1_62 or QNRV01000014_1_13 or QNRV01000023_1_28

21. aldehyde dehydrogenase [NAD(P)+], EC 1.2.1.5
   H2O + NAD + Decanal <-> 2 H+ + NADH + Decanoate  (cytosol)
   Genes: QNRV01000001_1_62 or QNRV01000014_1_13 or QNRV01000023_1_28

22. aldehyde dehydrogenase [NAD(P)+], EC 1.2.1.5
   H2O + NAD + Dodecanal <-> 2 H+ + NADH + ddca  (cytosol)
   Genes: QNRV01000001_1_62 or QNRV01000014_1_13 or QNRV01000023_1_28

23. aldehyde dehydrogenase [NAD(P)+], EC 1.2.1.5
   H2O + NAD + tetradecanal <-> 2 H+ + NADH + Myristic acid  (cytosol)
   Genes: QNRV01000001_1_62 or QNRV01000014_1_13 or QNRV01000023_1_28

24. aldehyde dehydrogenase [NAD(P)+], EC 1.2.1.5
   H2O + NAD + pentanal <-> 2 H+ + NADH + Valerate  (cytosol)
   Genes: QNRV01000001_1_62 or QNRV01000014_1_13 or QNRV01000023_1_28

25. aldehyde dehydrogenase [NAD(P)+], EC 1.2.1.5
   H2O + NAD + hexanal <-> 2 H+ + NADH + Hexanoate  (cytosol)
   Genes: QNRV01000001_1_62 or QNRV01000014_1_13 or QNRV01000023_1_28

26. aldehyde dehydrogenase [NAD(P)+], EC 1.2.1.5
   H2O + NAD + Heptanal <-> 2 H+ + NADH + HPA  (cytosol)
   Genes: QNRV01000001_1_62 or QNRV01000014_1_13 or QNRV01000023_1_28

27. aldehyde dehydrogenase [NAD(P)+], EC 1.2.1.5
   H2O + NAD + nonanal <-> 2 H+ + NADH + Nonanoate  (cytosol)
   Genes: QNRV01000001_1_62 or QNRV01000014_1_13 or QNRV01000023_1_28

28. carboxyphosphamide:NAD+ oxidoreductase, EC 1.2.1.5
   H2O + NAD + Aldophosphamide <-> 2 H+ + NADH + Carboxyphosphamide  (cytosol)
   Genes: QNRV01000001_1_62 or QNRV01000014_1_13 or QNRV01000023_1_28

29. carboxyphosphamide:NADP+ oxidoreductase, EC 1.2.1.5
   H2O + NADP + Aldophosphamide <-> 2 H+ + NADPH + Carboxyphosphamide  (cytosol)
   Genes: QNRV01000001_1_62 or QNRV01000014_1_13 or QNRV01000023_1_28

30. 3-carbamoyl-2-phenylpropionaldehyde:NAD+ oxidoreductase, EC 1.2.1.5
   H2O + NAD + 3-Carbamoyl-2-phenylpropionaldehyde <-> 2 H+ + NADH + 3-Carbamoyl-2-phenylpropionic acid  (cytosol)
   Genes: QNRV01000001_1_62 or QNRV01000014_1_13 or QNRV01000023_1_28

Genes: QNRV01000001_1_62, QNRV01000014_1_13, QNRV01000023_1_28, QNRV01000016_1_46, QNRV01000022_1_28

Subsystem: L-tryptophan degradation V (side chain pathway)